Organism: Homo sapiens
Category: Metabolite Pathway / Metabolic

## Description
A triglyceride (TG, triacylglycerol, TAG, or triacylglyceride) is an ester derived from glycerol and three fatty acids. Triglycerides are the main constituents of body fat in humans and other animals, as well as vegetable fat. They are also present in the blood to enable the bidirectional transference of adipose fat and blood glucose from the liver, and are a major component of human skin oils. (Wikipedia) De novo biosynthesis of triglycerides is also known as the phosphatidic acid pathway, and it is mainly associated with the liver and adipose tissue. All membrane-localized enzymes are coloured dark green in the image. First, dihydroxyacetone phosphate (or glycerone phosphate) from glycolysis is used by the cytosolic enzyme glycerol-3-phosphate dehydrogenase [NAD(+)] to synthesize sn-glycerol 3-phosphate. Second, the mitochondrial outer membrane enzyme glycerol-3-phosphate acyltransferase esterifies an acyl-group to the sn-1 position of sn-glycerol 3-phosphate to form 1-acyl-sn-glycerol 3-phosphate (lysophosphatidic acid or LPA). The next three steps are localized to the endoplasmic reticulum membrane. The enzyme 1-acyl-sn-glycerol-3-phosphate acyltransferase converts LPA into phosphatidic acid (1,2-diacyl-sn-glycerol 3-phosphate) by esterifying an acyl-group to the sn-2 position of the glycerol backbone. Next, magnesium-dependent phosphatidate phosphatase catalyzes the conversion of phosphatidic acid into diacylglycerol. Last, the enzyme diacylglycerol O-acyltransferase synthesizes triacylglycerol from diacylglycerol and a fatty acyl-CoA.

## Proteins
Glycerol-3-phosphate acyltransferase 1, mitochondrial (GPAM, Q9HCL2); Glycerol-3-phosphate dehydrogenase [NAD(+)], cytoplasmic (GPD1, P21695); 1-acyl-sn-glycerol-3-phosphate acyltransferase alpha (AGPAT1, Q99943); Diacylglycerol O-acyltransferase 1 (DGAT1, O75907); Phosphatidate phosphatase LPIN1 (LPIN1, Q14693)

## Metabolites
Coenzyme A; DG(i-22:0/i-14:0/0:0); Dihydroxyacetone phosphate; Glycerol 3-phosphate; Hydrogen Ion; Isodocosanoyl-CoA; Isoeicosanoyl-CoA; Isotetradecanoyl-CoA; LPA(i-22:0/0:0); NAD; NADH; PA(i-22:0/i-14:0); Phosphate; TG(i-22:0/i-14:0/i-20:0); Water

## Reactions
1. NADH + Dihydroxyacetone phosphate + Hydrogen Ion => NAD + Glycerol 3-phosphate; catalysed by Glycerol-3-phosphate dehydrogenase [NAD(+)], cytoplasmic (GPD1)
2. Isodocosanoyl-CoA + Glycerol 3-phosphate => Coenzyme A + LPA(i-22:0/0:0); catalysed by Glycerol-3-phosphate acyltransferase 1, mitochondrial (GPAM)
3. LPA(i-22:0/0:0) + Isotetradecanoyl-CoA => Coenzyme A + PA(i-22:0/i-14:0); catalysed by 1-acyl-sn-glycerol-3-phosphate acyltransferase alpha (AGPAT1)
4. Water + PA(i-22:0/i-14:0) => DG(i-22:0/i-14:0/0:0) + Phosphate; catalysed by Phosphatidate phosphatase LPIN1 (LPIN1)
5. DG(i-22:0/i-14:0/0:0) + Isoeicosanoyl-CoA => Coenzyme A + TG(i-22:0/i-14:0/i-20:0); catalysed by Diacylglycerol O-acyltransferase 1 (DGAT1)

## Linked pathways
Glycolysis via Dihydroxyacetone phosphate

## References
PMID 18238778, PMID 21873652, PMID 16214399, PMID 8944226, PMID 24549054, PMID 7772607, PMID 14702039, PMID 17974005

Pathway: De Novo Triacylglycerol Biosynthesis TG(i-22:0/i-14:0/i-20:0) (SMP0042185, PW043089)